A KEGG organism pathway
Organism: Spiroplasma mirum GNAT3597 (Prokaryotes > Bacteria > Mycoplasmatota > Spiroplasma)
Derived from the reference map by orthology, which does not show that the pathway is active here.

## Reactions
* 1-Acyl-sn-glycerol 3-phosphate => Phosphatidate. Phosphatidate + CoA <=> 1-Acyl-sn-glycerol 3-phosphate + Acyl-CoA (R02241, EC 2.3.1.51). Catalysed by 1-acyl-sn-glycerol-3-phosphate acyltransferase: plsC (SATRI_v1c04870).
* Acyl phosphate + sn-Glycerol 3-phosphate => 1-Acyl-sn-glycerol 3-phosphate. Acyl phosphate + sn-Glycerol 3-phosphate <=> 1-Acyl-sn-glycerol 3-phosphate + Orthophosphate (R12241, EC 2.3.1.275). Catalysed by acyl phosphate:glycerol-3-phosphate acyltransferase: plsY (SATRI_v1c06240), plsY (SATRI_v1c08950).
* Acyl-[acyl-carrier protein] => Acyl phosphate. Acyl-[acyl-carrier protein] + Orthophosphate <=> Acyl phosphate + Acyl-carrier protein (R12240, EC 2.3.1.274). Catalysed by phosphate acyltransferase: plsX (SATRI_v1c02030).

Name of this pathway: Glycerolipid metabolism - Spiroplasma mirum GNAT3597
KEGG pathway satr00561
Class: Metabolism > Lipid metabolism
